Luo2022 - iLJ1162-genome-scale metabolic network Shewanella oneidensis MR-1 (matthew169169/aivc): Glycerolipid metabolism
Organism: Shewanella oneidensis MR-1
12 reactions and 10 genes.
The model file names no subsystems; reactions are grouped by the subsystem or pathway that their identifiers have in BiGG, VMH, KEGG or MetaCyc, so a group may be only a fragment of its pathway.

- NADH + H+ + D-Glyceraldehyde -> NAD + Glycerol in the cytosol. Glycerol:NAD+ oxidoreductase (EC 1.1.1.72), encoded by G_SO_2136.
- ATP + Glycerol -> ADP + H+ + Glycerol-3-phosphate in the cytosol. ATP:glycerol 3-phosphotransferase (EC 2.7.1.30), encoded by G_SO_4230.
- Glycerol-3-phosphate + Acyl-CoA -> CoA + 1-Acyl-sn-glycerol 3-phosphate in the cytosol. acyl-CoA:sn-glycerol-3-phosphate 1-O-acyltransferase (EC 2.3.1.15), encoded by G_SO_4602.
- 1-Acyl-sn-glycerol 3-phosphate + Acyl-CoA -> CoA + 1,2-diacyl-sn-glycerol 3-phosphate in the cytosol. 1-acylglycerol-3-phosphate O-acyltransferase (EC 2.3.1.51), encoded by G_SO_0567.
- NADP + Glycerol -> NADPH + H+ + Glycerone in the cytosol. Glycerol:NADP+ 2-oxidoreductase (EC 1.1.1.156), no gene assigned.
- NADPH + H+ + Glycerone -> NADP + Glycerol in the cytosol. Glycerol:NADP+ 2-oxidoreductase (reversible) (EC 1.1.1.156), no gene assigned.
- NADH + H+ + D-Glyceraldehyde -> NAD + Glycerol in the cytosol. Glycerol:NAD+ oxidoreductase (EC 1.1.1.72), encoded by G_SO_A0164.
- NADH + H+ + D-Glyceraldehyde -> NAD + Glycerol in the cytosol. Glycerol:NAD+ oxidoreductase (EC 1.1.1.72), encoded by G_SO_2477.
- NADH + H+ + D-Glyceraldehyde -> NAD + Glycerol in the cytosol. Glycerol:NAD+ oxidoreductase (EC 1.1.1.72), encoded by G_SO_1490.
- H2O + NAD + D-Glyceraldehyde -> NADH + 2 H+ + Glycerate in the cytosol. D-Glyceraldehyde:NAD+ oxidoreductase (EC 1.2.1.3), encoded by G_SO_3683.
- H2O + NAD + D-Glyceraldehyde -> NADH + 2 H+ + Glycerate in the cytosol. D-Glyceraldehyde:NAD+ oxidoreductase (EC 1.2.1.3), encoded by G_SO_4480.
- ATP + 1,2-Diacyl-sn-glycerol -> ADP + H+ + 1,2-diacyl-sn-glycerol 3-phosphate in the cytosol. ATP:1,2-diacylglycerol 3-phosphotransferase (EC 2.7.1.107), encoded by G_SO_2203.

Genes: G_SO_4230, G_SO_2136, G_SO_A0164, G_SO_2477, G_SO_1490, G_SO_3683, G_SO_4480, G_SO_4602, G_SO_2203, G_SO_0567